Pathway: Vancomycin resistance - Streptomyces sp. MOE7
KEGG pathway stro01502
Organism: Streptomyces sp. MOE7 (Prokaryotes > Bacteria > Actinomycetota > Streptomyces)
The steps and any description are KEGG's general ones. This genome's genes are matched to them by orthology.
Class: Human Diseases > Drug resistance: antimicrobial

Vancomycin (VCM) is a glycopeptide antibiotic agent that inhibits the synthesis of peptidolgycan in the production of bacterial cell walls. It is active in most Gram-positive bacteria and acts by binding to the D-Ala-D-Ala C-terminus of pentapeptide, thus blocking the addition of subunits to the peptidoglycan backbone. The resistance to VCM was first described among enterococci in the late 1980s in Europe. Subsequently, vancomycin-resistant enteococci (VRE) have been observed in many countries. The genes encoding resistance are carried on plasmids that can tranfer themselves from cell to cell and on tranponsons that can jump from plamids to the chromosome. Up to now, at least six resistance operon types are characterized, namely VanA, VanB, VanC, VanD, VanE and VanG. The VanA and VanB operons are detected on plasmids or in the chromosome, whereas the rest are found in the chromosome. In addition, Streptomyces, which is non-pathogenic, non-glycopeptide-producing actinomycete, also shows high-level resistance to VCM. In Streptomyces, novel genes (vanK and vanJ) are characterized with no counterparts found in the resistance clusters of pathogenic bacteria. The expression of vancomycin resistance pathway is induced by the VanS-VanR two component system, and D-Ala-D-Lac or D-Ala-D-Ser dipsipeptides are formed in place of D-Ala-D-Ala dipeptide. Thus, VCM cannot bind to pentadepsipeptide[D-Lac] or pentadepsipeptide[D-Ser]. The D-Ala-D-Lac variation shows high levels of resistance to VCM, especially in VanA type, wheras the D-Ala-D-Ser variation shows low levels of resistance. The modified pepidoglycan can interact with cross-linking enzymes (PBPs), thus cell wall is successfully formed.

Genes
STRMOE7_06310: D-alanyl-D-alanine dipeptidase [K08641; EC 3.4.13.22]
STRMOE7_27320: D-alanine--D-alanine ligase A [K01921; EC 6.3.2.4]
STRMOE7_30315: D-alanine--D-alanine ligase [K01921; EC 6.3.2.4]
STRMOE7_17425: alanine racemase [K01775; EC 5.1.1.1]
STRMOE7_11235: UDP-N-acetylmuramoyl-tripeptide--D-alanyl-D-alanine ligase [K01929; EC 6.3.2.10]
STRMOE7_11230: phospho-N-acetylmuramoyl-pentapeptide-transferase [K01000; EC 2.7.8.13]
STRMOE7_11215: undecaprenyldiphospho-muramoylpentapeptide beta-N-acetylglucosaminyltransferase [K02563; EC 2.4.1.227]
STRMOE7_26540: UDP-N-acetylglucosamine--N-acetylmuramyl-(pentapeptide) pyrophosphoryl-undecaprenol N-acetylglucosamine transferase [K02563; EC 2.4.1.227]
STRMOE7_12070: hypothetical protein [K18353]
